Phenylalanine, tyrosine and tryptophan biosynthesis in Homo sapiens
Subsystem of Generic genome-scale metabolic model of Homo sapiens (lalith747/se23ucab012-imat-metabolic-pipeline), a genome-scale metabolic model of Homo sapiens. It holds 155 reactions and 120 genes.

reaction | equation | compartment | EC | gene rule | PMID
MAR03743: glycine N-acyltransferase (N-arachidonoylglycine) | CoA + H+ + N-arachidonoylglycine <=> arachidonoyl-CoA + glycine | mitochondria | 2.3.1.13 | GLYAT or GLYATL2 or GLYATL1 | 10903396, 10079066
MAR04220: L-Kynurenine,NADPH:oxygen oxidoreductase (3-hydroxylating) | 3-hydroxy-L-kynurenine + H2O + NADP+ <=> H+ + kynurenine + NADPH + O2 | cytosol | 1.14.13.9 | KMO | -
MAR04222: kynurenine-oxoglutarate transaminase (AKG) | AKG + kynurenine => 4-hydroxy-2-quinolinecarboxylic acid + glutamate + H2O | cytosol | 2.6.1.7 | KYAT3 or KYAT1 | 10756023, 10756023
MAR04246: kynurenine-oxoglutarate transaminase (3-hydroxy-L-kynurenine) | 3-hydroxy-L-kynurenine + AKG <=> glutamate + H2O + xanthurenate | cytosol | 2.6.1.7 | AADAT or KYAT3 or KYAT1 | 10559215, 8908429
MAR06722: glutamic-oxaloacetic transaminase 1 like | 3-hydroxykynurenine-O-beta-D-glucoside + AKG <=> glutamate + H2O + xanthurenate-8-O-beta-D-glucoside | cytosol | 2.6.1.- | GOT1L1 | 10409626
MAR06725: L-Phenylalanine:2-oxoglutarate aminotransferase | AKG + phenylalanine <=> glutamate + phenylpyruvate | cytosol | 2.6.1.1, 2.6.1.5, 2.6.1.57 | GOT1 or GOT2 or TAT | -
MAR06726: Phenylpyruvate:oxygen oxidoreductase (hydroxylating,decarboxylating) | O2 + phenylpyruvate => 2-hydroxyphenylacetate + CO2 | cytosol | 1.13.11.27 | HPD | -
MAR06727: Phenylpyruvate keto-enol-isomerase | phenylpyruvate => 2-hydroxy-3-phenylpropenoate | cytosol | 5.3.2.1 | MIF | -
MAR04248: oxo-xanthurenate to xanthurenate conversion | H+ + oxo-xanthurenate <=> xanthurenate | cytosol | - | - | 8986443, 8908429
MAR04224: L-Kynurenine hydrolase | H2O + kynurenine => alanine + anthranilate + H+ | cytosol | 3.7.1.3 | KYNU | 12850267, 2243296, 2732805, 377059, 501446, 6027578, 6466295
MAR06720: kynurenine glucuronidation | 2 H+ + kynurenine + UDP-glucuronate => 3-hydroxykynurenine-O-beta-D-glucoside + UDP | cytosol | - | - | -
MAR06721: 3-hydroxykynurenine-O-beta-D-glucoside reduction | 3-hydroxykynurenine-O-beta-D-glucoside + NADH => 4-(2-amino-3-hydroxyphenyl)-4-oxobutanoic acid-O-glucoside + NAD+ + NH3 | cytosol | 3.5.4.- | - | 10409626
MAR06723: glutathione transferase (3-hydroxykynurenine-O-beta-D-glucoside) | 3-hydroxykynurenine-O-beta-D-glucoside + GSH <=> glutathionyl-3-hydroxykynurenine glucoside + H2O | cytosol | 2.5.1.18 | MGST1 or GSTO2 or GSTP1 or MGST2 or GSTZ1 or GSTT2B or GSTM1 or GSTM5 or GSTM3 or MGST3 or GSTO1 or HPGDS or GSTM4 or GSTA4 or GSTA3 or GSTA5 or GSTK1 or GSTM2 or GSTA1 or GSTA2 | 10409626
MAR04225: 3-Hydroxy-L-kynurenine hydrolase | 3-hydroxy-L-kynurenine + H2O => 3-hydroxyanthranilate + alanine | cytosol | 3.7.1.3 | KYNU | -
MAR04227: catalase (3-hydroxyanthranilate) | 2 3-hydroxyanthranilate + 4 O2 => cinnavalininate + 4 H+ + 2 H2O2 + 2 O2- | cytosol | 1.11.1.6 | CAT | -
MAR04231: 2-Amino-3-carboxymuconate semialdehyde carboxy-lyase | 2-amino-3-carboxymuconate semialdehyde + H+ => 2-aminomuconate semialdehyde + CO2 | cytosol | 4.1.1.45 | ACMSD | 12140278
MAR04232: 2-aminomuconate semialdehyde to picolinic acid conversion | 2-aminomuconate semialdehyde <=> H+ + H2O + picolinic acid | cytosol | - | - | 9291104
MAR04233: 2-Aminomuconate semialdehyde:NAD+ 6-oxidoreductase | 2-aminomuconate semialdehyde + H2O + NAD+ => 2-aminomuconate + 2 H+ + NADH | cytosol | 1.2.1.32 | - | -
MAR04235: 2-aminomuconate reduction | 2-aminomuconate + H2O + NADPH => 2-oxoadipate + NADP+ + NH3 | cytosol | 1.5.1.- | - | -
MAR04243: glutaryl-CoA:electron-transfer flavoprotein 2,3-oxidoreductase (decarboxylating) | FAD + glutaryl-CoA + H+ => CO2 + crotonyl-CoA + FADH2 | mitochondria | 1.3.8.6 | GCDH | 3081514
MAR04244: 3-hydroxy-L-kynurenine:2-oxoglutarate aminotransferase | 3-hydroxy-L-kynurenine + AKG => 4-(2-amino-3-hydroxyphenyl)-2,4-dioxobutanoate + glutamate | cytosol | 2.6.1.7 | AADAT or KYAT3 or KYAT1 | 1017797
MAR04245: 4-(2-amino-3-hydroxyphenyl)-2,4-dioxobutanoate to xanthurenate conversion | 4-(2-amino-3-hydroxyphenyl)-2,4-dioxobutanoate => H2O + xanthurenate | cytosol | - | - | 18124509, 6027578
MAR06708: 1-(1,2,3,4,5-pentahydroxypent... hydrolysis | 1-(1,2,3,4,5-pentahydroxypent-1-yl)-1,2,3,4-tetrahydro-beta-carboline-3-carboxylate + H2O <=> mannose + tryptophan | cytosol | - | - | 10493906
MAR04214: L-tryptophan:oxygen 2,3-oxidoreductase (decyclizing) | O2 + tryptophan => L-formylkynurenine | cytosol | 1.13.11.11, 1.13.11.52 | IDO1 or TDO2 or IDO2 | 10564724, 446865, 7514170
MAR04216: arylformamidase (L-formylkynurenine) | H2O + L-formylkynurenine => formate + H+ + kynurenine | cytosol | 3.5.1.49, 3.5.1.9 | AFMID | -
MAR04218: Formylkynurenine hydrolase | H2O + L-formylkynurenine => alanine + formylanthranilate + H+ | cytosol | 3.7.1.3 | KYNU | 11354681, 162555, 17334708, 1772066
MAR04219: N-Formylanthranilate amidohydrolase | formylanthranilate + H2O => anthranilate + formate + H+ | cytosol | 3.5.1.9 | AFMID | 4140137, 4190298
MAR06707: L-tryptophan decarboxy-lyase | H+ + tryptophan => CO2 + tryptamine | cytosol | 4.1.1.28 | DDC | -
MAR06711: S-Adenosyl-L-methionine:amine N-methyltransferase | SAM + tryptamine => H+ + N-methyltryptamine + SAH | cytosol | 2.1.1.49 | INMT | -
MAR06712: Pictet-Spengler condensation of tryptamine with formaldehyde | formaldehyde + tryptamine => 1,2,3,4-tetrahydro-beta-carboline + H2O | cytosol | - | - | 8891913
MAR06713: Tryptamine:oxygen oxidoreductase(deaminating) | H2O + O2 + tryptamine => H+ + H2O2 + indole-3-acetaldehyde + NH3 | cytosol | 1.4.3.4, 1.4.3.22 | AOC1 or MAOB or MAOA | -
MAR06714: Indole-3-acetaldehyde:NAD+ oxidoreductase | H2O + indole-3-acetaldehyde + NAD+ => 2 H+ + indoleacetate + NADH | cytosol | 1.2.1.3 | ALDH3A2 or ALDH2 or ALDH1B1 or ALDH9A1 or ALDH7A1 | -
MAR06715: S-adenosyl-L-methionine:(indol-3-yl)acetate O-methyltransferase | indoleacetate + SAM => methyl-indole-3-acetate + SAH | cytosol | 2.1.1.6 | COMT or LRRC51 | 8527006
MAR06709: beta-carboline hydrolysis | beta-carboline + 2 H2O <=> tryptophan | cytosol | - | - | -
MAR06716: 5-hydroxy-L-tryptophan:oxygen 2,3-dioxygenase (indole-decyclizing) | 5-hydroxy-L-tryptophan + O2 => 5-hydroxy-N-formylkynurenine | cytosol | 1.13.11.52 | IDO1 or IDO2 | -
MAR06717: Aryl-formylamine amidohydrolase | 5-hydroxy-N-formylkynurenine + H2O => 5-hydroxykynurenine + formate + H+ | cytosol | 3.5.1.9 | AFMID | -
MAR06718: 5-Hydroxykynurenamine decarboxy-lyase | 5-hydroxykynurenine + H+ => 5-hydroxykynurenamine + CO2 | cytosol | 4.1.1.28 | DDC | -
MAR06719: 5-Hydroxykynurenamine:oxygen oxidoreductase(deaminating)(flavin-containing) | 5-hydroxykynurenamine + O2 => 4,6-dihydroxyquinoline + H+ + H2O2 + NH3 | cytosol | 1.4.3.4 | MAOB or MAOA | -
MAR06734: salsolinol hydrolysis | H2O + salsolinol <=> acetaldehyde + dopamine | cytosol | - | - | 8891913, 10556560, 8891913, 10556560, 8891913, 10556560
MAR06765: 3-methoxytyramine to N-methylsalsolinol conversion | 3-methoxytyramine + acetaldehyde <=> H2O + N-methylsalsolinol | cytosol | - | - | 8891913, 10556560, 8891913, 8891913, 10556560, 10556560
MAR06738: salsolinol-1-carboxylate hydrolysis | H2O + salsolinol-1-carboxylate <=> dopamine + pyruvate | cytosol | - | - | 10556560, 10556560, 8891914, 8891914, 8891914, 10556560
MAR06741: dopamine,ascorbate:oxygen oxidoreductase (beta-hydroxylating) | ascorbate + dopamine + O2 => dehydroascorbic acid + H2O + noradrenaline | cytosol | 1.14.17.1 | DBH | -
MAR06742: Pictet-Spengler condensation of noradrenaline with formaldehyde | formaldehyde + noradrenaline => 4,6,7-trihydroxy-1,2,3,4-tetrahydroisoquinoline + H2O | cytosol | - | - | 8891913
MAR06743: S-Adenosyl-L-methionine:phenylethanolamine N-methyltransferase | noradrenaline + SAM => adrenaline + H+ + SAH | cytosol | 2.1.1.28 | PNMT | -
MAR06744: Pictet-Spengler condensation of adrenaline with formaldehyde | adrenaline + formaldehyde => H2O + N-methyl-4,6,7-trihydroxy-1,2,3,4-tetrahydroisoquinoline | cytosol | - | - | 8891913
MAR06745: monoamine oxidase (adrenaline) | adrenaline + H2O + O2 => 3,4-dihydroxymandelaldehyde + H2O2 + methylamine | cytosol | 1.4.3.4 | MAOB or MAOA | -
MAR06753: 3,4-Dihydroxymandelaldehyde:NAD+ oxidoreductase | 3,4-dihydroxymandelaldehyde + H2O + NAD+ => 3,4-dihydroxymandelate + 2 H+ + NADH | cytosol | 1.2.1.5 | ALDH3B1 or ALDH3A1 or ALDH3B2 or ALDH1A3 | 10424772, 11958479, 3466164
MAR06755: S-Adenosyl-L-methionine:catechol O-methyltransferase | 3,4-dihydroxymandelate + SAM <=> H+ + SAH + vanillylmandelate | cytosol | 2.1.1.6 | COMT or LRRC51 | -
MAR06754: 3,4-Dihydroxymandelaldehyde:NADP+ oxidoreductase | 3,4-dihydroxymandelaldehyde + H2O + NADP+ => 3,4-dihydroxymandelate + 2 H+ + NADPH | cytosol | 1.2.1.5 | ALDH3B1 or ALDH3A1 or ALDH3B2 | 11790142, 12604221
MAR06756: 3,4-dihydroxyphenylethyleneglycol:NAD+ oxidoreductase | 3,4-dihydroxymandelaldehyde + H+ + NADH <=> 3,4-dihydroxyphenylethyleneglycol + NAD+ | cytosol | 1.1.1.1 | ADHFE1 or ADH6 or ADH1A or ADH7 or ADH5 or ADH4 or ADH1C | -
MAR06757: S-Adenosyl-L-methionine:catechol O-methyltransferase | 3,4-dihydroxyphenylethyleneglycol + SAM => 3-methoxy-4-hydroxyphenylethyleneglycol + H+ + SAH | cytosol | 2.1.1.6 | COMT or LRRC51 | -
MAR06746: S-Adenosyl-L-methionine:catechol O-methyltransferase | adrenaline + SAM => H+ + L-metanephrine + SAH | cytosol | 2.1.1.6 | COMT or LRRC51 | -
MAR06747: L-Metanephrine:oxygen oxidoreductase (deaminating) (flavin-containing) | H2O + L-metanephrine + O2 => 3-methoxy-4-hydroxyphenylglycolaldehyde + H2O2 + methylamine | cytosol | 1.4.3.4 | MAOB or MAOA | -
MAR06748: 3-Methoxy-4-hydroxyphenylglycolaldehyde:NAD+ oxidoreductase | 3-methoxy-4-hydroxyphenylglycolaldehyde + H2O + NAD+ => 2 H+ + NADH + vanillylmandelate | cytosol | 1.2.1.5 | ALDH3B1 or ALDH3A1 or ALDH3B2 | 17379813, 18621017
MAR06749: 3-Methoxy-4-hydroxyphenylglycolaldehyde:NADP+ oxidoreductase | 3-methoxy-4-hydroxyphenylglycolaldehyde + H2O + NADP+ => 2 H+ + NADPH + vanillylmandelate | cytosol | 1.2.1.5 | ALDH3B1 or ALDH3A1 or ALDH3B2 | 17379813, 18621017
MAR06818: adrenaline to adrenochrome conversion | adrenaline + O2 => adrenochrome + H+ + 2 H2O | cytosol | - | - | -
MAR06819: crystallin zeta (adrenochrome-O-semiquinone) | adrenochrome-O-semiquinone + H+ + NADP+ <=> adrenochrome + NADPH | cytosol | 1.6.5.5 | CRYZ | 9164836
MAR06820: glutathione transferase (5-S-glutathionyl-adrenochrome hydroquinone) | 5-S-glutathionyl-adrenochrome hydroquinone <=> adrenochrome + GSH | cytosol | 2.5.1.18 | MGST1 or GSTO2 or GSTP1 or MGST2 or GSTZ1 or GSTT2B or GSTM1 or GSTM5 or GSTM3 or MGST3 or GSTO1 or HPGDS or GSTM4 or GSTA4 or GSTA3 or GSTA5 or GSTK1 or GSTM2 or GSTA1 or GSTA2 | 9164836, 9038184
MAR06811: glutathione transferase (5-S-glutathionyl-dopamine) | 5-S-glutathionyl-dopamine <=> dopamine-O-quinone + GSH | cytosol | 2.5.1.18 | MGST1 or GSTO2 or GSTP1 or MGST2 or GSTZ1 or GSTT2B or GSTM1 or GSTM5 or GSTM3 or MGST3 or GSTO1 or HPGDS or GSTM4 or GSTA4 or GSTA3 or GSTA5 or GSTK1 or GSTM2 or GSTA1 or GSTA2 | 9164836, 10903891
MAR06813: peroxidase (dopamine-O-quinone) | dopamine-O-quinone + H2O2 => H+ + 2 H2O + 2,3-Dihydro-1H-Indole-5,6-Dione | cytosol | 1.11.1.7, 1.11.1.8, 1.11.2.2 | MPO or TPO or EPX or LPO | -
MAR06814: crystallin zeta (aminochrome-O-semiquinone) | aminochrome-O-semiquinone + NADP+ <=> 2,3-Dihydro-1H-Indole-5,6-Dione + NADPH | cytosol | 1.6.5.5 | CRYZ | -
MAR06824: glutathione transferase (5-S-glutathionyl-noradrenochrome hydroquinone) | 5-S-glutathionyl-noradrenochrome hydroquinone <=> GSH + noradrenochrome | cytosol | 2.5.1.18 | MGST1 or GSTO2 or GSTP1 or MGST2 or GSTZ1 or GSTT2B or GSTM1 or GSTM5 or GSTM3 or MGST3 or GSTO1 or HPGDS or GSTM4 or GSTA4 or GSTA3 or GSTA5 or GSTK1 or GSTM2 or GSTA1 or GSTA2 | 9038184, 9164836
MAR06883: glutathione transferase (5-S-glutathionyl-L-dopa) | 5-S-glutathionyl-L-dopa <=> GSH + L-dopaquinone | cytosol | 2.5.1.18 | MGST1 or GSTO2 or GSTP1 or MGST2 or GSTZ1 or GSTT2B or GSTM1 or GSTM5 or GSTM3 or MGST3 or GSTO1 or HPGDS or GSTM4 or GSTA4 or GSTA3 or GSTA5 or GSTK1 or GSTM2 or GSTA1 or GSTA2 | 10903891, 10903891, 10903891, 10903891
MAR06886: glutathione transferase (5-S-glutathionyl-dopachrome hydroquinone) | 5-S-glutathionyl-dopachrome hydroquinone <=> GSH + L-dopachrome | cytosol | 2.5.1.18 | MGST1 or GSTO2 or GSTP1 or MGST2 or GSTZ1 or GSTT2B or GSTM1 or GSTM5 or GSTM3 or MGST3 or GSTO1 or HPGDS or GSTM4 or GSTA4 or GSTA3 or GSTA5 or GSTK1 or GSTM2 or GSTA1 or GSTA2 | 10903891
MAR06876: 2-carboxy-2,3-dihydro-5,6-dihydroxyindole to L-dopa conversion | 2-carboxy-2,3-dihydro-5,6-dihydroxyindole + L-dopaquinone <=> L-dopa + L-dopachrome | cytosol | - | - | 11744399
MAR06730: catechol O-methyltransferase (L-dopa) | L-dopa + SAM => 3-O-methyldopa + H+ + SAH | cytosol | 2.1.1.6 | COMT or LRRC51 | 12075857
MAR06731: 3,4-Dihydroxy-L-phenylalanine carboxy-lyase | H+ + L-dopa => CO2 + dopamine | cytosol | 4.1.1.28 | DDC | -
MAR06758: monoamine oxidase (dopamine) | dopamine + H2O + O2 => 3,4-dihydroxyphenylacetaldehyde + H+ + H2O2 + NH3 | cytosol | 1.4.3.4, 1.4.3.21, 1.4.3.22 | AOC1 or MAOB or AOC3 or AOC2 or MAOA | -
MAR06759: 3,4-Dihydroxyphenylacetaldehyde hydro-lyase (adding dopamine) | 3,4-dihydroxyphenylacetaldehyde + dopamine <=> H2O + norlaudanosoline | cytosol | 3.5.99.14 | - | 8891913, 10556560, 8891913, 8891913, 10556560, 10556560
MAR06760: 3,4-dihydroxyphenylacetaldehyde:NAD+ oxidoreductase | 3,4-dihydroxyphenylacetaldehyde + H2O + NAD+ => 3,4-dihydroxyphenylacetate + 2 H+ + NADH | cytosol | 1.2.1.5 | ALDH3B1 or ALDH3A1 or ALDH3B2 | -
MAR06762: S-Adenosyl-L-methionine:catechol O-methyltransferase | 3,4-dihydroxyphenylacetate + SAM => H+ + homovanillate + SAH | cytosol | 2.1.1.6 | COMT or LRRC51 | -
MAR06761: 3,4-Dihydroxyphenylacetaldehyde:NADP+ oxidoreductase | 3,4-dihydroxyphenylacetaldehyde + H2O + NADP+ => 3,4-dihydroxyphenylacetate + 2 H+ + NADPH | cytosol | 1.2.1.5 | ALDH3B1 or ALDH3A1 or ALDH3B2 | -
MAR06763: S-Adenosyl-L-methionine:catechol O-methyltransferase | dopamine + SAM => 3-methoxytyramine + H+ + SAH | cytosol | 2.1.1.6 | COMT or LRRC51 | -
MAR06764: 3-Methoxytyramine:oxygen oxidoreductase (deaminating) (copper-containing) | 3-methoxytyramine + H2O + O2 => 3-methoxy-4-hydroxyphenylacetaldehyde + H+ + H2O2 + NH3 | cytosol | 1.4.3.4 | MAOB or MAOA | -
MAR06766: 3-Methoxy-4-hydroxyphenylacetaldehyde:NAD+ oxidoreductase | 3-methoxy-4-hydroxyphenylacetaldehyde + H2O + NAD+ => 2 H+ + homovanillate + NADH | cytosol | 1.2.1.5 | ALDH3B1 or ALDH3A1 or ALDH3B2 or ALDH1A3 | 17379813, 18621017
MAR06767: 3-Methoxy-4-hydroxyphenylacetaldehyde:NADP+ oxidoreductase | 3-methoxy-4-hydroxyphenylacetaldehyde + H2O + NADP+ => 2 H+ + homovanillate + NADPH | cytosol | 1.2.1.5 | ALDH3B1 or ALDH3A1 or ALDH3B2 | 1898068
MAR06807: Pictet-Spengler condensation of dopamine with formaldehyde | dopamine + formaldehyde => 6,7-dihydroxy-1,2,3,4-tetrahydroisoquinoline + H2O | cytosol | - | - | 8891913
MAR06808: peroxidase (dopamine) | dopamine + H2O2 => dopamine-O-quinone + 2 H2O | cytosol | 1.11.1.7 | EPX or LPO | 9164836
MAR06878: 5-(S-L-cysteinyl)-dopaquinone to 5-S-cysteinyldopa conversion | 5-(S-L-cysteinyl)-dopaquinone + L-dopa <=> 5-S-cysteinyldopa + L-dopaquinone | cytosol | - | - | 10903891, 10903891, 10903891
MAR06880: 1,4-benzothiazine-O-quinonimine to 3,4-dihydro-1,4-benzothiazine-3... conversion | 1,4-benzothiazine-O-quinonimine + 5-S-cysteinyldopa <=> 3,4-dihydro-1,4-benzothiazine-3-carboxylate + 5-(S-L-cysteinyl)-dopaquinone | cytosol | - | - | 10490271, 10806337
MAR06881: 3,4-dihydro-1,4-benzothiazine-3-carboxylate decarboxylation | 3,4-dihydro-1,4-benzothiazine-3-carboxylate => benzothiazine + CO2 + H+ | cytosol | - | - | 10806337, 10490271
MAR06882: 3,5-dihydroxy-3,4-dihydro-1,4-benzothiazine to benzothiazine conversion | 3,5-dihydroxy-3,4-dihydro-1,4-benzothiazine <=> benzothiazine + H2O | cytosol | - | - | 10806337, 10490271
MAR06879: 1,4-benzothiazine-O-quinonimine hydrolysis | 1,4-benzothiazine-O-quinonimine + H+ + H2O <=> 5-(S-L-cysteinyl)-dopaquinone | cytosol | - | - | 10490271, 10806337
MAR06875: 2-carboxy-2,3-dihydro-5,6-dihydroxyindole to L-dopaquinone conversion | 2-carboxy-2,3-dihydro-5,6-dihydroxyindole + H+ <=> L-dopaquinone | cytosol | - | - | 11744399
MAR06877: cysteine and L-dopaquinone to 5-S-cysteinyldopa conversion | cysteine + L-dopaquinone => 5-S-cysteinyldopa | cytosol | - | - | 8931873, 8819121, 8819121, 8931873, 8819121, 8931873
MAR06885: crystallin zeta (L-dopachrome) | L-dopachrome + NADPH <=> dopachrome-O-semiquinone + H+ + NADP+ | cytosol | 1.6.5.5 | CRYZ | 12582999, 10903891, 10903891, 12582999, 10903891, 12582999, 10903891, 12582999
MAR06888: L-Dopachrome delta7-delta2-isomerase | L-dopachrome => 5,6-dihydroxyindole-2-carboxylate | cytosol | 5.3.3.12 | DCT | -
MAR06889: tyrosinase (5,6-dihydroxyindole-2-carboxylate) | 5,6-dihydroxyindole-2-carboxylate + O2 => 5,6-indolequinone-2-carboxylate + H2O2 | cytosol | 1.1.3.-, 1.14.18.1 | TYR or TYRP1 | 11171088, 11171088
MAR06823: crystallin zeta (noradrenochrome-O-semiquinone) | H+ + NADP+ + noradrenochrome-O-semiquinone <=> NADPH + noradrenochrome | cytosol | 1.6.5.5 | CRYZ | 9164836
MAR06750: S-Adenosyl-L-methionine:catechol O-methyltransferase | noradrenaline + SAM => H+ + normetanephrine + SAH | cytosol | 2.1.1.6 | COMT or LRRC51 | -
MAR06751: L-Normetanephrine:oxygen oxidoreductase (deaminating) (copper-containing) | H2O + normetanephrine + O2 => 3-methoxy-4-hydroxyphenylglycolaldehyde + H+ + H2O2 + NH3 | cytosol | 1.4.3.4 | MAOB or MAOA | -
MAR06752: monoamine oxidase (noradrenaline) | H2O + noradrenaline + O2 => 3,4-dihydroxymandelaldehyde + H+ + H2O2 + NH3 | cytosol | 1.4.3.4 | MAOB or MAOA | -
MAR06822: noradrenaline to noradrenochrome conversion | noradrenaline => 5 H+ + noradrenochrome | cytosol | - | - | -
MAR06735: catechol O-methyltransferase (salsolinol) | salsolinol + SAM => H+ + SAH + salsoline | cytosol | 2.1.1.6 | COMT or LRRC51 | 8891913, 10556560, 8891913, 10556560, 10556560, 8891913, 8891913, 10556560
MAR06736: catechol O-methyltransferase (salsolinol) | salsolinol + SAM => H+ + N-methylsalsolinol + SAH | cytosol | 2.1.1.6 | COMT or LRRC51 | 10556560, 8891913, 10556560, 8891913, 10556560, 8891913, 10556560, 8891913
MAR06739: catechol O-methyltransferase (salsolinol-1-carboxylate) | salsolinol-1-carboxylate + SAM => H+ + SAH + salsoline-1-carboxylate | cytosol | 2.1.1.6 | COMT or LRRC51 | 8891913, 10556560, 10556560, 8891913, 10556560, 10556560, 8891913, 8891913
MAR06740: dopa decarboxylase (salsolinol-1-carboxylate) | salsolinol-1-carboxylate => 1,2-dehydrosalsolinol + CO2 + 2 H+ | cytosol | 4.1.1.28 | DDC | 10556560, 8891913, 10556560, 8891913, 10556560, 8891913, 10556560, 8891913
MAR06792: 4-hydroxy-3-nitrophenylacetate to 4-hydroxyphenylacetate conversion | 4-hydroxy-3-nitrophenylacetate + 2 H+ <=> 4-hydroxyphenylacetate + nitrite | cytosol | - | - | 9586954
MAR06798: glucuronosyltransferase (3,5,3-triiodo-L-thyronine-beta-D-glucuronoside) | 3,5,3-triiodo-L-thyronine-beta-D-glucuronoside + H+ + UDP <=> triiodothyronine + UDP-glucuronate | cytosol | 2.4.1.17 | UGT2B10 or UGT2A3 or UGT2B28 or UGT3A1 or UGT2B4 or UGT1A6 or UGT3A2 or UGT2B7 or UGT2A1 or UGT2B15 or UGT2B17 or UGT2B11 or UGT1A5 or UGT1A9 or UGT1A1 or UGT1A8 or UGT1A10 or UGT1A3 or UGT1A7 or UGT1A4 | 7263841, 8405382
MAR06826: thyroxine 5'-deiodinase (3,3-diiodo-L-thyronine) | 3,3-diiodo-L-thyronine + iodide + NADP+ <=> NADPH + triiodothyronine | cytosol | 1.21.99.4, 1.21.99.3 | DIO3 or DIO2 or DIO1 | -
MAR06840: thyroxine 5'-deiodinase (3,5-diiodo-L-thyronine) | 3,5-diiodo-L-thyronine + iodide + NADP+ <=> NADPH + triiodothyronine | cytosol | 1.21.99.4 | DIO2 or DIO1 | -
MAR06854: 3,3',5-triiodo-L-thyronine,iodide:acceptor oxidoreductase (iodinating) | iodide + NADP+ + triiodothyronine <=> NADPH + thyroxine | cytosol | 1.21.99.4 | DIO2 or DIO1 | -
MAR06800: glucuronosyltransferase (3,5,3,5-tetraiodo-L-thyronine-beta-D-glucuronoside) | 3,5,3,5-tetraiodo-L-thyronine-beta-D-glucuronoside + H+ + UDP <=> thyroxine + UDP-glucuronate | cytosol | 2.4.1.17 | UGT2B10 or UGT2A3 or UGT2B28 or UGT3A1 or UGT2B4 or UGT1A6 or UGT3A2 or UGT2B7 or UGT2A1 or UGT2B15 or UGT2B17 or UGT2B11 or UGT1A5 or UGT1A9 or UGT1A1 or UGT1A8 or UGT1A10 or UGT1A3 or UGT1A7 or UGT1A4 | 7263841, 8405382
MAR06828: glucuronosyltransferase (3,3-diiodo-L-thyronine) | 3,3-diiodo-L-thyronine + UDP-glucuronate => 3,3-diiodo-L-thyronine-beta-D-glucuronoside + H+ + UDP | cytosol | 2.4.1.17 | UGT2B10 or UGT2A3 or UGT2B28 or UGT3A1 or UGT2B4 or UGT1A6 or UGT3A2 or UGT2B7 or UGT2A1 or UGT2B15 or UGT2B17 or UGT2B11 or UGT1A5 or UGT1A9 or UGT1A1 or UGT1A8 or UGT1A10 or UGT1A3 or UGT1A7 or UGT1A4 | 7263841
MAR06836: glucuronosyltransferase (3,3,5-triiodo-L-thyronine-beta-D-glucuronoside) | 3,3,5-triiodo-L-thyronine-beta-D-glucuronoside + H+ + UDP <=> reverse triiodthyronine + UDP-glucuronate | cytosol | 2.4.1.17 | UGT2B10 or UGT2A3 or UGT2B28 or UGT3A1 or UGT2B4 or UGT1A6 or UGT3A2 or UGT2B7 or UGT2A1 or UGT2B15 or UGT2B17 or UGT2B11 or UGT1A5 or UGT1A9 or UGT1A1 or UGT1A8 or UGT1A10 or UGT1A3 or UGT1A7 or UGT1A4 | 1339448, 7263841, 8405382
MAR06834: thyroxine 5'-deiodinase (3,3-diiodo-L-thyronine) | 3,3-diiodo-L-thyronine + iodide + NADP+ <=> NADPH + reverse triiodthyronine | cytosol | 1.21.99.4 | DIO2 or DIO1 | -
MAR06838: sulfotransferase (PAPS) | PAPS + reverse triiodthyronine => 3,5,3-triiodothyronine-4-sulfate + H+ + PAP | cytosol | 2.8.2.- | SULT1B1 or SULT1C2 | 10199779, 9463486, 8767510, 11397879, 12039030
MAR06839: steroid sulfatase (3,5,3-triiodothyronine-4-sulfate) | 3,5,3-triiodothyronine-4-sulfate + H2O => H+ + reverse triiodthyronine + sulfate | cytosol | 3.1.6.2 | STS | 3988241, 8767510, 2765556, 7263841, 11861502
MAR06842: glucuronosyltransferase (3,5-diiodo-L-thyronine-beta-D-glucuronoside) | 3,5-diiodo-L-thyronine-beta-D-glucuronoside + H+ + UDP <=> 3,5-diiodo-L-thyronine + UDP-glucuronate | cytosol | 2.4.1.17 | UGT2B10 or UGT2A3 or UGT2B28 or UGT3A1 or UGT2B4 or UGT1A6 or UGT3A2 or UGT2B7 or UGT2A1 or UGT2B15 or UGT2B17 or UGT2B11 or UGT1A5 or UGT1A9 or UGT1A1 or UGT1A8 or UGT1A10 or UGT1A3 or UGT1A7 or UGT1A4 | 3988241, 7263841, 8333863
MAR06844: sulfotransferase (3,5-diiodo-L-thyronine) | 3,5-diiodo-L-thyronine + PAPS => 3,5-diiodo-L-thyronine-4-O-sulfate + H+ + PAP | cytosol | 2.8.2.- | SULT1B1 or SULT1C2 | 10199779, 9463486, 8767510, 11397879, 12039030
MAR06845: steroid sulfatase (3,5-diiodo-L-thyronine-4-O-sulfate) | 3,5-diiodo-L-thyronine-4-O-sulfate + H2O => 3,5-diiodo-L-thyronine + H+ + sulfate | cytosol | 3.1.6.2 | STS | 3988241, 8767510, 2765556, 7263841, 11861502
MAR06848: thyroxine 5'-deiodinase (3,5-diiodo-L-thyronine) | 3,5-diiodo-L-thyronine + NADPH <=> 3-monoiodo-L-thyronine + iodide + NADP+ | cytosol | 1.21.99.4 | DIO2 or DIO1 | -
MAR06850: sulfotransferase (3-monoiodo-L-thyronine) | 3-monoiodo-L-thyronine + PAPS => 3-monoiodo-L-thyronine-4-O-sulfate + H+ + PAP | cytosol | 2.8.2.- | SULT1B1 or SULT1C2 | 10199779, 9463486, 8767510, 11397879, 12039030
MAR06851: steroid sulfatase (3-monoiodo-L-thyronine-4-O-sulfate) | 3-monoiodo-L-thyronine-4-O-sulfate + H2O => 3-monoiodo-L-thyronine + H+ + sulfate | cytosol | 3.1.6.2 | STS | 3988241, 8767510, 2765556, 7263841, 11861502
MAR06806: N,N-dimethylindoliumolate to N,N-dimethyldopaminequinone conversion | 2 H+ + N,N-dimethylindoliumolate <=> N,N-dimethyldopaminequinone | cytosol | - | - | 10620346
MAR06830: glucuronosyltransferase (3,3-diiodo-L-thyronine) | 3,3-diiodo-L-thyronine + UDP-glucuronate => 3,3-diiodo-L-thyronine-beta-D-glucuronoside + H+ + UDP | endoplasmic reticulum | 2.4.1.17 | UGT2B10 or UGT2A3 or UGT2B28 or UGT3A1 or UGT2B4 or UGT1A6 or UGT3A2 or UGT2B7 or UGT2A1 or UGT2B15 or UGT2B17 or UGT2B11 or UGT1A5 or UGT1A9 or UGT1A1 or UGT1A8 or UGT1A10 or UGT1A3 or UGT1A7 or UGT1A4 | 7263841
MAR06843: glucuronosyltransferase (3,5-diiodo-L-thyronine) | 3,5-diiodo-L-thyronine + UDP-glucuronate => 3,5-diiodo-L-thyronine-beta-D-glucuronoside + H+ + UDP | endoplasmic reticulum | 2.4.1.17 | UGT2B10 or UGT2A3 or UGT2B28 or UGT3A1 or UGT2B4 or UGT1A6 or UGT3A2 or UGT2B7 or UGT2A1 or UGT2B15 or UGT2B17 or UGT2B11 or UGT1A5 or UGT1A9 or UGT1A1 or UGT1A8 or UGT1A10 or UGT1A3 or UGT1A7 or UGT1A4 | 3988241, 7263841, 8333863
MAR06849: thyroxine 5'-deiodinase (3,5-diiodo-L-thyronine) | 3,5-diiodo-L-thyronine + NADPH <=> 3-monoiodo-L-thyronine + iodide + NADP+ | endoplasmic reticulum | 1.21.99.4 | DIO2 or DIO1 | -
MAR06827: thyroxine 5'-deiodinase (3,3-diiodo-L-thyronine) | 3,3-diiodo-L-thyronine + iodide + NADP+ <=> NADPH + triiodothyronine | endoplasmic reticulum | 1.21.99.4, 1.21.99.3 | DIO3 or DIO2 or DIO1 | -
MAR06799: glucuronosyltransferase (triiodothyronine) | triiodothyronine + UDP-glucuronate => 3,5,3-triiodo-L-thyronine-beta-D-glucuronoside + H+ + UDP | endoplasmic reticulum | 2.4.1.17 | UGT2B10 or UGT2A3 or UGT2B28 or UGT3A1 or UGT2B4 or UGT1A6 or UGT3A2 or UGT2B7 or UGT2A1 or UGT2B15 or UGT2B17 or UGT2B11 or UGT1A5 or UGT1A9 or UGT1A1 or UGT1A8 or UGT1A10 or UGT1A3 or UGT1A7 or UGT1A4 | 7263841, 8405382
MAR06841: thyroxine 5'-deiodinase (3,5-diiodo-L-thyronine) | 3,5-diiodo-L-thyronine + iodide + NADP+ <=> NADPH + triiodothyronine | endoplasmic reticulum | 1.21.99.4 | DIO2 or DIO1 | -
MAR06855: 3,3',5-triiodo-L-thyronine,iodide:acceptor oxidoreductase (iodinating) | iodide + NADP+ + triiodothyronine <=> NADPH + thyroxine | endoplasmic reticulum | 1.21.99.4 | DIO2 or DIO1 | -
MAR06801: glucuronosyltransferase (thyroxine) | thyroxine + UDP-glucuronate => 3,5,3,5-tetraiodo-L-thyronine-beta-D-glucuronoside + H+ + UDP | endoplasmic reticulum | 2.4.1.17 | UGT2B10 or UGT2A3 or UGT2B28 or UGT3A1 or UGT2B4 or UGT1A6 or UGT3A2 or UGT2B7 or UGT2A1 or UGT2B15 or UGT2B17 or UGT2B11 or UGT1A5 or UGT1A9 or UGT1A1 or UGT1A8 or UGT1A10 or UGT1A3 or UGT1A7 or UGT1A4 | 7263841, 8405382
MAR06835: thyroxine 5'-deiodinase (3,3-diiodo-L-thyronine) | 3,3-diiodo-L-thyronine + iodide + NADP+ <=> NADPH + reverse triiodthyronine | endoplasmic reticulum | 1.21.99.4 | DIO2 or DIO1 | -
MAR06837: glucuronosyltransferase (reverse triiodthyronine) | reverse triiodthyronine + UDP-glucuronate => 3,3,5-triiodo-L-thyronine-beta-D-glucuronoside + H+ + UDP | endoplasmic reticulum | 2.4.1.17 | UGT2B10 or UGT2A3 or UGT2B28 or UGT3A1 or UGT2B4 or UGT1A6 or UGT3A2 or UGT2B7 or UGT2A1 or UGT2B15 or UGT2B17 or UGT2B11 or UGT1A5 or UGT1A9 or UGT1A1 or UGT1A8 or UGT1A10 or UGT1A3 or UGT1A7 or UGT1A4 | 1339448, 7263841, 8405382
MAR07628: L-phenylalanine:oxygen 2-oxidoreductase (decarboxylating) | O2 + phenylalanine => 2-phenylacetamide + CO2 + H2O | cytosol | 1.11.1.7 | EPX | -
MAR07756: 2-phenylacetamide amidohydrolase | 2-phenylacetamide + H2O => H+ + NH3 + phenylacetate | cytosol | 3.5.1.4 | FAAH2 | -
MAR08794: Phenylacetate:CoA ligase | ATP + CoA + phenylacetate => AMP + phenylacetyl-CoA + PPi | cytosol | - | - | -
MAR08795: Phenylacetyl-CoA:L-glutamine alpha-N-phenylacetyltransferase | glutamine + phenylacetyl-CoA => CoA + phenylacetylglutamine | cytosol | - | - | -
MAR08796: phenylacetyl-CoA:glycine N-phenylacetyltransferase | glycine + phenylacetyl-CoA => CoA + H+ + phenylacetylglycine | cytosol | 2.3.1.13 | GLYAT | -
MAR08539: L-phenylalanine,tetrahydrobiopterin:oxygen oxidoreductase(4-hydroxylating) | O2 + phenylalanine + tetrahydrobiopterin => 4alpha-hydroxytetrahydrobiopterin + tyrosine | cytosol | 1.14.16.1 | PAH | -
MAR06728: L-Tyrosine,tetrahydrobiopterin:oxygen oxidoreductase (3-hydroxylating) | O2 + tetrahydrobiopterin + tyrosine => dihydrobiopterin + H2O + L-dopa | cytosol | 1.14.16.2 | TH | -
MAR06729: L-Tyrosine:oxygen oxidoreductase | 2 H+ + O2 + tyrosine => H2O + L-dopa | cytosol | 1.14.18.1 | TYR | -
MAR06768: L-tyrosine:2-oxoglutarate aminotransferase | AKG + tyrosine => 4-hydroxyphenylpyruvate + glutamate | cytosol | 2.6.1.1, 2.6.1.5, 2.6.1.57 | GOT1 or GOT2 or TAT | 15865, 3207426, 4396841, 7719646, 7999802
MAR06771: 3-(4-Hydroxyphenyl)pyruvate keto-enol-isomerase | 4-hydroxyphenylpyruvate => 2-hydroxy-3-(4-hydroxyphenyl)propenoate | cytosol | 5.3.2.1 | MIF | -
MAR06772: 4-Hydroxyphenylpyruvate:oxygen oxidoreductase (hydroxylating,decarboxylating) | 4-hydroxyphenylpyruvate + O2 => CO2 + homogentisate | cytosol | 1.13.11.27 | HPD | 2014797, 3037254, 4627454
MAR06774: Homogentisate:oxygen 1,2-oxidoreductase (decyclizing) | homogentisate + O2 => 4-maleylacetoacetate + H+ | cytosol | 1.13.11.5 | HGD | 7705358, 9244427
MAR06776: 4-Maleylacetoacetate cis-trans-isomerase | 4-maleylacetoacetate => fumarylacetoacetate | cytosol | 5.2.1.2 | GSTZ1 | -
MAR06778: 4-fumarylacetoacetate fumarylhydrolase | fumarylacetoacetate + H2O => acetoacetate + fumarate + H+ | cytosol | 3.7.1.2 | FAH | 8364576
MAR06782: aromatic 2-oxoacid reductase (4-hydroxyphenylpyruvate) | 4-hydroxyphenylpyruvate + H+ + NADH => 4-hydroxyphenyllactate + NAD+ | cytosol | 1.1.1.110, 1.1.1.237 | - | -
MAR06783: 3-(4-hydroxyphenyl)lactate hydro-lyase (4-coumarate-forming) | 4-hydroxyphenyllactate => 4-coumarate + H2O | cytosol | - | - | -
MAR06784: 4-Coumarate:CoA ligase (AMP-forming) | 4-coumarate + ATP + CoA => 4-coumaroyl-CoA + AMP + PPi | cytosol | 6.2.1.12 | - | -
MAR06785: 4-coumaroyl-CoA oxidation | 4-coumaroyl-CoA + CoA + H2O + NAD+ => 4-hydroxybenzoyl-CoA + acetyl-CoA + H+ + NADH | cytosol | - | - | -
MAR06786: 4-Hydroxybenzoyl-CoA hydrolase | 4-hydroxybenzoyl-CoA + H2O => 4-hydroxybenzoate + CoA + H+ | cytosol | 3.1.2.23 | - | -
MAR06770: L-Tyrosine:oxygen oxidoreductase (deaminating) | H2O + O2 + tyrosine => 4-hydroxyphenylpyruvate + H+ + H2O2 + NH3 | cytosol | 1.4.3.2 | IL4I1 | 15865, 3207426, 4396841, 7719646, 7999802
MAR06787: L-tyrosine carboxy-lyase (tyramine-forming) | H+ + tyrosine => CO2 + tyramine | cytosol | 4.1.1.28 | DDC | -
MAR06788: S-Adenosyl-L-methionine:tyramine N-methyltransferase | SAM + tyramine => H+ + N-methyltyramine + SAH | cytosol | 2.1.1.49, 2.1.1.6 | COMT or LRRC51 or INMT | 9813302, 10552930
MAR06802: N-methyltyramine to hordenine conversion | N-methyltyramine + SAM => H+ + hordenine + SAH | cytosol | 2.1.1.- | - | -
MAR06803: tyrosinase (hordenine) | hordenine + O2 => H2O + N,N-dimethyldopaminequinone | cytosol | 1.14.18.1 | TYR | 10620346
MAR06789: tyramine:oxygen oxidoreductase(deaminating)(flavin-containing) | H2O + O2 + tyramine => 4-hydroxyphenylacetaldehyde + H+ + H2O2 + NH3 | cytosol | 1.4.3.4, 1.4.3.21 | AOC1 or MAOB or AOC3 or AOC2 or MAOA | -
MAR06790: 4-hydroxyphenylacetaldehyde:NAD+ oxidoreductase | 4-hydroxyphenylacetaldehyde + H2O + NAD+ => 4-hydroxyphenylacetate + 2 H+ + NADH | cytosol | 1.2.1.5 | ALDH3B1 or ALDH3A1 or ALDH3B2 or ALDH1A3 | -
MAR06791: 4-Hydroxyphenylacetaldehyde:NADP+ oxidoreductase | 4-hydroxyphenylacetaldehyde + H2O + NADP+ => 4-hydroxyphenylacetate + 2 H+ + NADPH | cytosol | 1.2.1.5 | ALDH3B1 or ALDH3A1 or ALDH3B2 | -
MAR06874: L-Tyrosine,L-dopa:oxygen oxidoreductase | O2 + tyrosine => H2O + L-dopaquinone | cytosol | 1.14.18.1 | TYR | -
MAR06829: 3,3-diiodo-L-thyronine sulfation | 3,3-diiodo-L-thyronine + PAPS => 3,3-diiodo-L-thyronine-4-O-sulfate + H+ + PAP | cytosol | 2.8.2.- | NDST1 or UST or CHST10 or SULT4A1 or CHST7 or HS2ST1 or CHST9 or GAL3ST2 or NDST3 or SULT1B1 or HS6ST3 or GAL3ST4 or SULT1C4 or SULT1C2 | 10199779, 9463486, 8767510, 11397879, 12039030
MAR06831: steroid sulfatase (3,3-diiodo-L-thyronine-4-O-sulfate) | 3,3-diiodo-L-thyronine-4-O-sulfate + H2O => 3,3-diiodo-L-thyronine + H+ + sulfate | cytosol | 3.1.6.2 | STS | 8767510, 2765556, 7263841, 11861502, 3988241